Generated by homology with MetaCyc database (JunGeng/Microbiota-D3), a genome-scale metabolic model of Alistipes shahii WAL 8301: subsystems with one or two reactions (part 3 of 4)

- 2-oxoglutarate + L-alanine <=> L-glutamate + pyruvate in the system. alanine aminotransferase;alanine:2-oxoglutarate aminotransferase;alanine transaminase;glutamatemdashpyruvate aminotransferase;L-alanine:2-oxoglutarate aminotransferase (EC 2.6.1.2), encoded by NQ492_RS14910 [WP_015546068.1] or NQ492_RS11575 [WP_015547664.1].
Subsystem: L-alanine biosynthesis II

- 2-oxoglutarate + L-alanine <=> L-glutamate + pyruvate in the system. alanine aminotransferase;alanine:2-oxoglutarate aminotransferase;alanine transaminase;glutamatemdashpyruvate aminotransferase;L-alanine:2-oxoglutarate aminotransferase (EC 2.6.1.2), encoded by NQ492_RS14910 [WP_015546068.1] or NQ492_RS11575 [WP_015547664.1].
Subsystem: L-alanine degradation III

- acetyl-CoA + glycine <=> L-2-amino-3-oxobutanoate + CoA in the system. 2-amino-3-ketobutyrate CoA ligase;2-amino-3-ketobutyrate coenzyme A ligase (EC 2.3.1.29), encoded by kbl [WP_015546854.1].
Subsystem: L-threonine degradation II

- S-adenosyl-L-homocysteine + H2O => adenosine + L-homocysteine in the system. S-adenosylhomocysteine hydrolase;adenosylhomocysteinase (EC 3.3.1.1), encoded by ahcY [WP_015547868.1].
- ATP + L-methionine + H2O => diphosphate + phosphate + S-Adenosyl-L-methionine in the system. methionine adenosyltransferase;S-adenosylmethionine synthetase;S-adenosylmethionine synthase (EC 2.5.1.6), encoded by metK [WP_044054831.1].
Subsystem: L-methionine degradation I (to L-homocysteine)

- S-adenosyl-L-homocysteine + H2O => adenosine + L-homocysteine in the system. S-adenosylhomocysteine hydrolase;adenosylhomocysteinase (EC 3.3.1.1), encoded by ahcY [WP_015547868.1].
- ATP + L-methionine + H2O => diphosphate + phosphate + S-Adenosyl-L-methionine in the system. methionine adenosyltransferase;S-adenosylmethionine synthetase;S-adenosylmethionine synthase (EC 2.5.1.6), encoded by metK [WP_044054831.1].
Subsystem: S-adenosyl-L-methionine cycle II

- ATP + CoA + CPD66-39 => AMP + diphosphate + Saturated-Fatty-Acyl-CoA in the system. fatty acid:CoA ligase (AMP-forming);Long-chain-fatty-acid--CoA ligase 5;fatty acid-CoA ligase;Long-chain-fatty-acid--CoA ligase ACSBG1;short chain acyl-CoA synthetase;Long-chain-fatty-acid--CoA ligase 6;fatty acyl-CoA synthetase;Long-chain-fatty-acid--CoA ligase 3;2,3,4-saturated fatty acyl-CoA ligase;long-chain acyl-CoA synthetase;Long-chain-fatty-acid--CoA ligase ACSBG2;Long-chain-fatty-acid--CoA ligase 4 (EC 6.2.1.3), encoded by NQ492_RS01340 [WP_015546627.1].
Subsystem: fatty acid beta-oxidation (peroxisome, yeast)

- ATP + CoA + CPD66-39 => AMP + diphosphate + Saturated-Fatty-Acyl-CoA in the system. fatty acid:CoA ligase (AMP-forming);Long-chain-fatty-acid--CoA ligase 5;fatty acid-CoA ligase;Long-chain-fatty-acid--CoA ligase ACSBG1;short chain acyl-CoA synthetase;Long-chain-fatty-acid--CoA ligase 6;fatty acyl-CoA synthetase;Long-chain-fatty-acid--CoA ligase 3;2,3,4-saturated fatty acyl-CoA ligase;long-chain acyl-CoA synthetase;Long-chain-fatty-acid--CoA ligase ACSBG2;Long-chain-fatty-acid--CoA ligase 4 (EC 6.2.1.3), encoded by NQ492_RS01340 [WP_015546627.1].
Subsystem: fatty acid beta-oxidation I

- ATP + CoA + CPD66-39 => AMP + diphosphate + Saturated-Fatty-Acyl-CoA in the system. fatty acid:CoA ligase (AMP-forming);Long-chain-fatty-acid--CoA ligase 5;fatty acid-CoA ligase;Long-chain-fatty-acid--CoA ligase ACSBG1;short chain acyl-CoA synthetase;Long-chain-fatty-acid--CoA ligase 6;fatty acyl-CoA synthetase;Long-chain-fatty-acid--CoA ligase 3;2,3,4-saturated fatty acyl-CoA ligase;long-chain acyl-CoA synthetase;Long-chain-fatty-acid--CoA ligase ACSBG2;Long-chain-fatty-acid--CoA ligase 4 (EC 6.2.1.3), encoded by NQ492_RS01340 [WP_015546627.1].
Subsystem: fatty acid beta-oxidation II (peroxisome)

- ATP + CoA + CPD66-39 => AMP + diphosphate + Saturated-Fatty-Acyl-CoA in the system. fatty acid:CoA ligase (AMP-forming);Long-chain-fatty-acid--CoA ligase 5;fatty acid-CoA ligase;Long-chain-fatty-acid--CoA ligase ACSBG1;short chain acyl-CoA synthetase;Long-chain-fatty-acid--CoA ligase 6;fatty acyl-CoA synthetase;Long-chain-fatty-acid--CoA ligase 3;2,3,4-saturated fatty acyl-CoA ligase;long-chain acyl-CoA synthetase;Long-chain-fatty-acid--CoA ligase ACSBG2;Long-chain-fatty-acid--CoA ligase 4 (EC 6.2.1.3), encoded by NQ492_RS01340 [WP_015546627.1].
Subsystem: fatty acid beta-oxidation VI (peroxisome)

- O-acetyl-L-serine + hydrogen sulfide <=> acetate + L-cysteine + H+ in the system. cysteine synthase;L-cysteine synthase;O-acetylserine sulfhydrylase (EC 2.5.1.47), encoded by NQ492_RS04265 [WP_015548052.1].
Subsystem: L-cysteine biosynthesis I

- demethylmenaquinol-7 + S-Adenosyl-L-methionine => S-adenosyl-L-homocysteine + menaquinol-7 + H+ in the system. S-adenosylmethionine:2-demethylmenaquinol-7 methyltransferase (EC 2.1.1.163), encoded by ubiE [WP_015547082.1].
Subsystem: menaquinol-7 biosynthesis

- N-acetyl-L-glutamate + ATP <=> ADP + N-acetylglutamyl-phosphate in the system. acetylglutamate kinase (EC 2.7.2.8), encoded by argB [WP_015547030.1].
Subsystem: L-ornithine biosynthesis I

- N,N'-diacetyl-alpha-D-bacillosaminyl-diphospho-tri-trans,hepta-cis-undecaprenol + UDP-alpha-D-galactose => alpha-D-galactosyl-(1rarr3)-N,N'-diacetyl-alpha-D-bacillosaminyl-diphospho-di-trans,octa-cis-undecaprenol + H+ + UDP in the system. galactosaminyl-alpha1,3-N,N'-diacetylbacillosaminyl-alpha1-diphospho-di-trans,octa-cis-undecaprenol synthase, encoded by NQ492_RS06440 [WP_044054333.1]. PMID 21542610.
Subsystem: protein O-glycosylation (Neisseria)

- H+ + 2 pyruvate => (S)-2-acetolactate + CO2 in the system. pyruvate:pyruvate acetaldehydetransferase (decarboxylating);alpha-acetolactate synthase;(S)-2-acetolactate synthase (EC 2.2.1.6), encoded by ilvB [WP_015546320.1].
Subsystem: pyruvate fermentation to (R)-acetoin I

- H+ + 2 pyruvate => (S)-2-acetolactate + CO2 in the system. pyruvate:pyruvate acetaldehydetransferase (decarboxylating);alpha-acetolactate synthase;(S)-2-acetolactate synthase (EC 2.2.1.6), encoded by ilvB [WP_015546320.1].
Subsystem: pyruvate fermentation to (R)-acetoin II

- H+ + 2 pyruvate => (S)-2-acetolactate + CO2 in the system. pyruvate:pyruvate acetaldehydetransferase (decarboxylating);alpha-acetolactate synthase;(S)-2-acetolactate synthase (EC 2.2.1.6), encoded by ilvB [WP_015546320.1].
Subsystem: pyruvate fermentation to (S)-acetoin

- CDP-3,6-dideoxy-D-glycero-4-hexulose + NADH-P-OR-NOP + H+ => CDP-ascarylose + NAD(P)+ in the system. CDP-3, 6-dideoxy-D-glycero-L-glycero-4-hexulose-4-reductase, encoded by NQ492_RS06435 [WP_015547092.1].
Subsystem: CDP-ascarylose biosynthesis

- acetate + ATP <=> acetyl phosphate + ADP in the system. acetate kinase (EC 2.7.2.1), encoded by NQ492_RS12495 [WP_015546757.1].
Subsystem: L-lysine fermentation to acetate and butanoate

- acetate + ATP <=> acetyl phosphate + ADP in the system. acetate kinase (EC 2.7.2.1), encoded by NQ492_RS12495 [WP_015546757.1].
Subsystem: acetate and ATP formation from acetyl-CoA I

- acetate + ATP <=> acetyl phosphate + ADP in the system. acetate kinase (EC 2.7.2.1), encoded by NQ492_RS12495 [WP_015546757.1].
Subsystem: acetylene degradation

- acetate + ATP <=> acetyl phosphate + ADP in the system. acetate kinase (EC 2.7.2.1), encoded by NQ492_RS12495 [WP_015546757.1].
Subsystem: ethanolamine utilization

- acetate + ATP <=> acetyl phosphate + ADP in the system. acetate kinase (EC 2.7.2.1), encoded by NQ492_RS12495 [WP_015546757.1].
Subsystem: gallate degradation III (anaerobic)

- acetate + ATP <=> acetyl phosphate + ADP in the system. acetate kinase (EC 2.7.2.1), encoded by NQ492_RS12495 [WP_015546757.1].
Subsystem: glycine degradation (Stickland reaction)

- acetate + ATP <=> acetyl phosphate + ADP in the system. acetate kinase (EC 2.7.2.1), encoded by NQ492_RS12495 [WP_015546757.1].
Subsystem: methanogenesis from acetate

- acetate + ATP <=> acetyl phosphate + ADP in the system. acetate kinase (EC 2.7.2.1), encoded by NQ492_RS12495 [WP_015546757.1].
- 5-10-METHENYL-THF-GLU-N + H2O <=> FORMYL-THF-GLU-N + H+ in the system. methenyl tetrahydrofolate cyclohydrolase;methenyltetrahydrofolate cyclohydrolase;5,10-methenyltetrahydrofolate 5-hydrolase (decyclizing);5,10-methenyl-tetrahydropteroyl-[gamma-Glu] 5-hydrolase (decyclizing) (EC 3.5.4.9), encoded by ftcD [WP_015546043.1] or folD [WP_015547964.1].
Subsystem: purine nucleobases degradation I (anaerobic)

- acetate + ATP <=> acetyl phosphate + ADP in the system. acetate kinase (EC 2.7.2.1), encoded by NQ492_RS12495 [WP_015546757.1].
Subsystem: pyruvate fermentation to acetate II

- acetate + ATP <=> acetyl phosphate + ADP in the system. acetate kinase (EC 2.7.2.1), encoded by NQ492_RS12495 [WP_015546757.1].
- acetyl-CoA + formate <=> CoA + pyruvate in the system. pyruvate formate-lyase;pyruvate formate lyase (EC 2.3.1.54), encoded by pflB [WP_015546473.1].
Subsystem: pyruvate fermentation to acetate IV

- UDP-N-acetyl-alpha-D-glucosamine => UDP-2-acetamido-2,6-dideoxy-alpha-D-xylo-hex-4-ulose + H2O in the system. UDP-N-acetylglucosamine 4,6-dehydratase (configuration-retaining);UDP-N-acetylglucosamine C-6 dehydratase (EC 4.2.1.135), encoded by WP_083810281.1. PMID 6286454, 16286454, 21506607.
Subsystem: 2-acetamido-4-amino-2,4,6-trideoxy-alpha-D-galactosyl-diphospho-ditrans,octacis-undecaprenol biosynthesis

- UDP-N-acetyl-alpha-D-glucosamine => UDP-2-acetamido-2,6-dideoxy-alpha-D-xylo-hex-4-ulose + H2O in the system. UDP-N-acetylglucosamine 4,6-dehydratase (configuration-retaining);UDP-N-acetylglucosamine C-6 dehydratase (EC 4.2.1.135), encoded by WP_083810281.1. PMID 6286454, 16286454, 21506607.
Subsystem: UDP-N,N'-diacetylbacillosamine biosynthesis

- UDP-N-acetyl-alpha-D-glucosamine => UDP-2-acetamido-2,6-dideoxy-alpha-D-xylo-hex-4-ulose + H2O in the system. UDP-N-acetylglucosamine 4,6-dehydratase (configuration-retaining);UDP-N-acetylglucosamine C-6 dehydratase (EC 4.2.1.135), encoded by WP_083810281.1. PMID 6286454, 16286454, 21506607.
Subsystem: UDP-N-acetyl-alpha-D-fucosamine biosynthesis

- UDP-N-acetyl-alpha-D-glucosamine => UDP-2-acetamido-2,6-dideoxy-alpha-D-xylo-hex-4-ulose + H2O in the system. UDP-N-acetylglucosamine 4,6-dehydratase (configuration-retaining);UDP-N-acetylglucosamine C-6 dehydratase (EC 4.2.1.135), encoded by WP_083810281.1. PMID 6286454, 16286454, 21506607.
Subsystem: UDP-N-acetyl-alpha-D-quinovosamine biosynthesis

- UDP-N-acetyl-alpha-D-glucosamine => UDP-2-acetamido-2,6-dideoxy-alpha-D-xylo-hex-4-ulose + H2O in the system. UDP-N-acetylglucosamine 4,6-dehydratase (configuration-retaining);UDP-N-acetylglucosamine C-6 dehydratase (EC 4.2.1.135), encoded by WP_083810281.1. PMID 6286454, 16286454, 21506607.
Subsystem: UDP-yelosamine biosynthesis

- pimeloyl-CoA + L-alanine + H+ => 8-amino-7-oxononanoate + CO2 + CoA in the system. 8-amino-7-oxononanoate synthase (EC 2.3.1.47), encoded by NQ492_RS08825 [WP_015546483.1].
Subsystem: 8-amino-7-oxononanoate biosynthesis III

- paromamine + UDP-alpha-D-xylose => gentamicin A2 + H+ + UDP in the system. paromamine D-xylosyltransferase, encoded by WP_015546499.1.
Subsystem: gentamicin biosynthesis

- 3-methylcrotonoyl-CoA-carboxylase-lysine + Octanoyl-ACP => Acyl carrier protein + Octanoylated-domains + H+ in the system. LIPoyl ligase 2;octanoyl transferase (EC 2.3.1.181), encoded by lipB [WP_015546918.1].
- Fe4S4-Cluster-Protein + Octanoylated-domains + 6 H+ + 2 Reduced-ferredoxins + 2 S-Adenosyl-L-methionine => 2 5'-deoxyadenosine + 2 sulfide(2-) + (R)-N(6)-dihydrolipoyl-L-lysine residue + 4 Fe2+ + Iron-Sulfur-Cluster-Scaffold-Proteins + 2 L-methionine + 2 Oxidized-ferredoxins in the system. lipoyl synthase (EC 2.8.1.8), encoded by lipA [WP_015546919.1].
Subsystem: lipoate biosynthesis and incorporation I

- Fe4S4-Cluster-Protein + Octanoylated-domains + 6 H+ + 2 Reduced-ferredoxins + 2 S-Adenosyl-L-methionine => 2 5'-deoxyadenosine + 2 sulfide(2-) + (R)-N(6)-dihydrolipoyl-L-lysine residue + 4 Fe2+ + Iron-Sulfur-Cluster-Scaffold-Proteins + 2 L-methionine + 2 Oxidized-ferredoxins in the system. lipoyl synthase (EC 2.8.1.8), encoded by lipA [WP_015546919.1].
Subsystem: lipoate biosynthesis and incorporation II

- Fe4S4-Cluster-Protein + Octanoylated-domains + 6 H+ + 2 Reduced-ferredoxins + 2 S-Adenosyl-L-methionine => 2 5'-deoxyadenosine + 2 sulfide(2-) + (R)-N(6)-dihydrolipoyl-L-lysine residue + 4 Fe2+ + Iron-Sulfur-Cluster-Scaffold-Proteins + 2 L-methionine + 2 Oxidized-ferredoxins in the system. lipoyl synthase (EC 2.8.1.8), encoded by lipA [WP_015546919.1].
Subsystem: lipoate biosynthesis and incorporation III (Bacillus)

- alpha-maltose <=> alpha,alpha-trehalose in the system. trehalose synthase (EC 5.4.99.16), encoded by NQ492_RS05025 [WP_015545742.1] or NQ492_RS05020 [WP_015545743.1] or NQ492_RS02085 [WP_015546287.1].
- alpha-D-glucopyranose 1-phosphate <=> D-glucose-6-phosphate in the system. phosphoglucomutase;alpha-phosphoglucomutase (EC 5.4.2.2), encoded by NQ492_RS16180 [WP_015547729.1].
Subsystem: glycogen biosynthesis III (from alpha-maltose 1-phosphate)

- alpha-maltose <=> alpha,alpha-trehalose in the system. trehalose synthase (EC 5.4.99.16), encoded by NQ492_RS05025 [WP_015545742.1] or NQ492_RS05020 [WP_015545743.1] or NQ492_RS02085 [WP_015546287.1].
Subsystem: trehalose biosynthesis IV

- pseudooxynicotine + oxygen + H2O => 4-oxo-4-(pyridin-3-yl)butanal + hydrogen peroxide + methylamine in the system. pesudooxynicotine oxidase;pseudooxynicotine oxidase (EC 1.4.3.24), encoded by WP_008620137.1 or WP_015547847.1.
- 4-oxo-4-(pyridin-3-yl)butanal + NADP+ + H2O => 4-oxo-4-(3-pyridyl)-butanoate + NADPH + 2 H+ in the system. 3-succinoylsemialdehyde-pyridine dehydrogenase (EC 1.2.1.83), encoded by WP_008620137.1 or WP_015547847.1.
Subsystem: nicotine degradation IV

- 3-Oxoacyl-[acyl-carrier protein] + NADPH + H+ => NADP+ + (R)-3-Hydroxyacyl-[acyl-carrier protein] in the system. NADPH-dependent beta-ketoacyl reductase;(3R)-3-hydroxyacyl-[acyl-carrier protein]:NADP+ oxidoreductase;3-oxoacyl-[ACP] reductase (EC 2.3.1.86, 2.3.1.85, 1.1.1.100), encoded by fabG [WP_015546081.1].
- NADH + H+ + trans-2,3-Dehydroacyl-[acyl-carrier protein] => NAD+ + Saturated-Fatty-Acyl-ACPs in the system. enoyl-[acyl-carrier-protein] reductase (NADH);2,3,4-saturated-fatty-acid-[acp] reductase;2,3,4-saturated fatty acyl-[acp]:NAD+ oxidoreductase (EC 1.3.1.9), encoded by NQ492_RS11560 [WP_022062555.1] or NQ492_RS00515 [WP_044054867.1].
Subsystem: fatty acid elongation -- saturated

- 2-oxoglutaramate + H2O => 2-oxoglutarate + ammonium in the system. 2-oxoglutaramate amidase;2-oxoglutaramate omega-amidase;2-ketoglutaramate amidase (EC 3.5.1.111), encoded by NQ492_RS00240 [WP_022062463.1]. PMID 21288482.
Subsystem: S-methyl-5-thio-alpha-D-ribose 1-phosphate degradation I

- 2-oxoglutaramate + H2O => 2-oxoglutarate + ammonium in the system. 2-oxoglutaramate amidase;2-oxoglutaramate omega-amidase;2-ketoglutaramate amidase (EC 3.5.1.111), encoded by NQ492_RS00240 [WP_022062463.1]. PMID 21288482.
Subsystem: nicotine degradation I (pyridine pathway)

- L-serine => D-serine in the system. serine racemase (EC 5.1.1.18), encoded by alr [WP_015547625.1].
Subsystem: D-serine metabolism

- L-serine => D-serine in the system. serine racemase (EC 5.1.1.18), encoded by alr [WP_015547625.1].
- ATP + D-alanine + D-serine => ADP + D-alanyl-D-serine + H+ + phosphate in the system. D-alanine--D-serine ligase;D-Alanine--D-Serine ligase (EC 6.3.2.35), encoded by NQ492_RS15985 [WP_044054004.1].
Subsystem: vancomycin resistance II

- 4-Hydroxy-2-oxoglutarate <=> glyoxylate + pyruvate in the system. 4-hydroxy-2-oxoglutarate aldolase;4-hydroxy-2-ketoglutarate aldolase (EC 4.1.3.16), encoded by WP_044053932.1.
Subsystem: trans-4-hydroxy-L-proline degradation I

- L-1-PHOSPHATIDYL-GLYCEROL + -Cys- => a [prolipoprotein]-S-1,2-diacyl-sn-glyceryl-L-cysteine + H+ + sn-glycerol 1-phosphate in the system. phosphatidylglycerolmdashprolipoprotein diacylglyceryl transferase (EC 2.5.1.145), encoded by lgt [WP_044054790.1].
Subsystem: lipoprotein posttranslational modification

- NADH + H+ + trans-2,3-Dehydroacyl-[acyl-carrier protein] => NAD+ + Saturated-Fatty-Acyl-ACPs in the system. enoyl-[acyl-carrier-protein] reductase (NADH), encoded by NQ492_RS00515 [WP_044054867.1].
Subsystem: triclosan resistance

- 8 isopentenyl diphosphate + (2E,6E)-farnesyl diphosphate => 8 diphosphate + di-trans,octa-cis-undecaprenyl diphosphate in the system. di-trans,poly-cis-decaprenyl diphosphate:isopentenyl-diphosphate undecaprenylcistransferase (EC 2.5.1.31), encoded by NQ492_RS04880 [WP_015547294.1].
- di-trans,octa-cis-undecaprenyl diphosphate + H2O => di-trans,octa-cis-undecaprenyl phosphate + H+ + phosphate in the system. undecaprenyl pyrophosphate phosphatase (EC 3.6.1.27), encoded by NQ492_RS06945 [WP_015547008.1].
Subsystem: di-trans,poly-cis-undecaprenyl phosphate biosynthesis

- 3-oxo-cis-vaccenoyl-ACPs + NADPH + H+ => NADP+ + (R)-3-hydroxy-cis-vacc-11-enoyl-[acp] in the system. 3-oxo-cis-vaccenoyl-[acp] reductase (EC 1.1.1.100), encoded by fabG [WP_015546081.1].
- NADH + H+ + a ( 2-trans-11-cis)-octadeca-2,11-dienoyl-[acyl-carrier protein] => Cis-vaccenoyl-ACPs + NAD+ in the system. cis-vaccen-2-enoyl-[acp] reductase (EC 1.3.1.9), encoded by NQ492_RS11560 [WP_022062555.1].
Subsystem: cis-vaccenate biosynthesis

- 3-oxopropanoate + NADPH + H+ => 3-hydroxypropanoate + NADP+ in the system. malonic semialdehyde reductase;malonate semialdehyde reductase;3-hydroxypropionate:NADP+ oxidoreductase (EC 1.1.1.298), encoded by NQ492_RS06515 [WP_015547081.1].
Subsystem: glyoxylate assimilation

- 3-oxopropanoate + NADPH + H+ => 3-hydroxypropanoate + NADP+ in the system. malonic semialdehyde reductase;malonate semialdehyde reductase;3-hydroxypropionate:NADP+ oxidoreductase (EC 1.1.1.298), encoded by NQ492_RS06515 [WP_015547081.1].
Subsystem: uracil degradation III

- acetyl-CoA + Acyl carrier protein <=> Acetyl-ACP + CoA in the system. [acyl-carrier-protein] S-acetyltransferase;acetyl CoA:ACP transacylase;acetyl-CoA:ACP transacylase (EC 2.3.1.86, 2.3.1.85, 2.3.1.38), encoded by NQ492_RS10280 [WP_044054490.1].
Subsystem: fatty acid biosynthesis initiation II

- acetyl-CoA + Acyl carrier protein <=> Acetyl-ACP + CoA in the system. [acyl-carrier-protein] S-acetyltransferase;acetyl CoA:ACP transacylase;acetyl-CoA:ACP transacylase (EC 2.3.1.86, 2.3.1.85, 2.3.1.38), encoded by NQ492_RS10280 [WP_044054490.1].
Subsystem: superpathway of fatty acid biosynthesis initiation (E. coli)

- 3-methyl-2-oxobutanoate + (-)CH2H4folate + H2O <=> 2-dehydropantoate + H4PteGlun in the system. 3-methyl-2-oxobutanoate hydroxymethyltransferase;ketopantoate hydroxymethyltransferase (EC 2.1.2.11), encoded by panB [WP_022061504.1].
- ATP + beta-alanine + (R)-pantoate => AMP + (R)-pantothenate + diphosphate + H+ in the system. pantoate:beta-alanine ligase;pantoate beta-alanine ligase;pantothenate synthetase (EC 6.3.2.1), encoded by panC [WP_015547858.1].
Subsystem: phosphopantothenate biosynthesis I

- 2-phospho-D-glycerate <=> 3-phospho-D-glycerate in the system. 2,3-bisphosphoglycerate-independent phosphoglycerate mutase;2,3-bisphosphoglycerate-dependent phosphoglycerate mutase;cofactor-independent phosphoglycerate mutase (EC 5.4.2.12), encoded by gpmI [WP_015545990.1].
- 2-phospho-D-glycerate <=> phosphoenolpyruvate + H2O in the system. enolase;phosphoglycerate enolase;phosphopyruvate hydratase (EC 4.2.1.11), encoded by eno [WP_015547377.1].
Subsystem: ethylene biosynthesis V (engineered)

- a [procollagen]-(5R)-5-O-[alpha-D-glucosyl-(1rarr2)-beta-D-galactosyl]-5-hydroxy-L-lysine + H2O => D-Glucose + (5R)-5-O-(beta-D-galactosyl)-5-hydroxy-L-lysine residue in the system. protein-glucosylgalactosylhydroxylysine glucosidase (EC 3.2.1.107), encoded by NQ492_RS12365 [WP_015546734.1].
Subsystem: procollagen hydroxylation and glycosylation

- 2 Cytochromes-C-Oxidized + UQH2 <=> 2 A-REDUCED-TORY-PROTEIN + 2 H+ + UQ in the system. ubiquinol-cytochrome C oxidoreductase;ubiquinolmdashcytochrome-c reductase;ubiquinol-cytochrome c oxidoreductase, encoded by NQ492_RS12175 [WP_015546704.1].
- NADH + H+ + UQ <=> NAD+ + UQH2 in the system. NADH:ubiquinone oxidoreductase (H+-transporting);NADH dehydrogenase;NADH-ubiquinone oxidoreductase;proton-translocating NADH-quinone oxidoreductase (EC 7.1.1.2), encoded by NQ492_RS09855 [WP_015547407.1] or nuoH [WP_015547409.1] or WP_022061760.1 or NQ492_RS15265 [WP_022061984.1].
Subsystem: aerobic respiration I (cytochrome c)

- 2 Cytochromes-C-Oxidized + UQH2 <=> 2 A-REDUCED-TORY-PROTEIN + 2 H+ + UQ in the system. ubiquinol-cytochrome C oxidoreductase;ubiquinolmdashcytochrome-c reductase;ubiquinol-cytochrome c oxidoreductase, encoded by NQ492_RS12175 [WP_015546704.1].
Subsystem: aerobic respiration II (cytochrome c) (yeast)

- 2 Cytochromes-C-Oxidized + UQH2 <=> 2 A-REDUCED-TORY-PROTEIN + 2 H+ + UQ in the system. ubiquinol-cytochrome C oxidoreductase;ubiquinolmdashcytochrome-c reductase;ubiquinol-cytochrome c oxidoreductase, encoded by NQ492_RS12175 [WP_015546704.1].
Subsystem: ammonia oxidation IV (autotrophic ammonia oxidizers)

- acetate + succinyl-CoA <=> acetyl-CoA + succinate in the system. succinyl-CoA:CoA transferase;succinyl-CoA:acetate CoA-transferase;acetyl:succinate CoA-transferase (EC 2.8.3.18), encoded by NQ492_RS10560 [WP_015547509.1].
Subsystem: acetate formation from acetyl-CoA (succinate)

- acetate + succinyl-CoA <=> acetyl-CoA + succinate in the system. succinyl-CoA:CoA transferase;succinyl-CoA:acetate CoA-transferase;acetyl:succinate CoA-transferase (EC 2.8.3.18), encoded by NQ492_RS10560 [WP_015547509.1].
Subsystem: succinate fermentation to butanoate

- Malonyl-acyl-carrierprotein- + O-(S-(9Z)-octadecenoylpantetheine-4'-phosphoryl)-L-serine residue + H+ => 11Z-3-oxo-icos-11-enoyl-ACPs + Acyl carrier protein + CO2 in the system. (11Z)-3-oxo-icos-11-enoyl-[acp] synthase (EC 2.3.1.179, 2.3.1.41), encoded by fabF [WP_015546679.1]. PMID 11566998.
Subsystem: gondoate biosynthesis (anaerobic)

- (R)-4'-phosphopantothenate + CTP + L-cysteine => CMP + diphosphate + H+ + (R)-4'-phosphopantothenoyl-L-cysteine in the system. phosphopantothenoylcysteine synthetase (EC 6.3.2.5), encoded by coaBC [WP_044054463.1].
- H+ + (R)-4'-phosphopantothenoyl-L-cysteine => CO2 + 4'-phosphopantetheine in the system. phosphopantothenoylcysteine decarboxylase;4'-phosphopantothenoylcysteine decarboxylase (EC 4.1.1.36), encoded by coaBC [WP_044054463.1].
Subsystem: coenzyme A biosynthesis I (prokaryotic)

- N,N',N''-triacetylchitotriose + H2O => Chitobiose + N-Acetyl-D-glucosamine in the system. beta-N-acetylglucosaminidase (EC 3.2.1.52), encoded by NQ492_RS12335 [WP_009599147.1] or NQ492_RS12350 [WP_014775056.1] or NQ492_RS11660 [WP_015546235.1] or WP_015546742.1 or NQ492_RS05875 [WP_015547168.1] or WP_015547534.1 or NQ492_RS14530 [WP_044053952.1] or NQ492_RS15275 [WP_044053975.1]. PMID 8969205, 17933912.
Subsystem: chitin degradation II (Vibrio)

- 3-(methylsulfanyl)propanoyl-CoA + ETF-Oxidized + H+ => 3-(methylsulfanyl)acryloyl-CoA + ETF-Reduced in the system. 3-(methylsulfanyl)propanoyl-CoA dehydrogenase, encoded by NQ492_RS13885 [WP_022062298.1]. PMID 21562561.
Subsystem: methylthiopropanoate degradation I (cleavage)

- N1-(3-aminopropyl)agmatine + H2O => spermidine + urea in the system. N1-aminopropylagmatine ureohydrolase (EC 3.5.3.24), encoded by NQ492_RS04660 [WP_015547259.1]. PMID 20675472, 15983049.
Subsystem: spermidine biosynthesis III

- (2E,6E)-farnesyl diphosphate + H2O => (2E,6E)-farnesol + diphosphate in the system. (E,E,)-farnesol synthase;(2E,6E)-farnesyl diphosphate phosphatase (EC 3.1.7.6), encoded by WP_044054018.1.
Subsystem: juvenile hormone III biosynthesis II

- Acyl carrier protein + malonyl-CoA => CoA + Malonyl-acyl-carrierprotein- in the system. malonyl CoA-acyl carrier protein transacylase;[acyl-carrier-protein] S-malonyltransferase;[acp] S-malonyltransferase;malonyl-CoA:ACP transacylase;[acyl-carrier protein] S-malonyltransferase;malonyl CoA-acyl carrier protein transacylase, mitochondrial;malonyl-CoA:[acyl-carrier protein] S-malonyltransferase (EC 2.3.1.86, 2.3.1.85, 2.3.1.39), encoded by fabD [WP_015546303.1].
Subsystem: fatty acid biosynthesis (plant mitochondria)

- Acyl carrier protein + malonyl-CoA => CoA + Malonyl-acyl-carrierprotein- in the system. malonyl CoA-acyl carrier protein transacylase;[acyl-carrier-protein] S-malonyltransferase;[acp] S-malonyltransferase;malonyl-CoA:ACP transacylase;[acyl-carrier protein] S-malonyltransferase;malonyl CoA-acyl carrier protein transacylase, mitochondrial;malonyl-CoA:[acyl-carrier protein] S-malonyltransferase (EC 2.3.1.86, 2.3.1.85, 2.3.1.39), encoded by fabD [WP_015546303.1].
- acetyl-CoA + Malonyl-acyl-carrierprotein- + H+ => Acetoacetyl-ACP + CO2 + CoA in the system. acetoacyl-[acp] synthase;beta-ketoacyl-ACP synthase;beta-ketoacyl-[acp] synthase;beta-ketoacyl-[acyl-carrier-protein] synthase (EC 2.3.1.180), encoded by NQ492_RS10280 [WP_044054490.1].
Subsystem: fatty acid biosynthesis initiation I

- Acyl carrier protein + malonyl-CoA => CoA + Malonyl-acyl-carrierprotein- in the system. malonyl CoA-acyl carrier protein transacylase;[acyl-carrier-protein] S-malonyltransferase;[acp] S-malonyltransferase;malonyl-CoA:ACP transacylase;[acyl-carrier protein] S-malonyltransferase;malonyl CoA-acyl carrier protein transacylase, mitochondrial;malonyl-CoA:[acyl-carrier protein] S-malonyltransferase (EC 2.3.1.86, 2.3.1.85, 2.3.1.39), encoded by fabD [WP_015546303.1].
Subsystem: mupirocin biosynthesis

- Acyl carrier protein + malonyl-CoA => CoA + Malonyl-acyl-carrierprotein- in the system. malonyl CoA-acyl carrier protein transacylase;[acyl-carrier-protein] S-malonyltransferase;[acp] S-malonyltransferase;malonyl-CoA:ACP transacylase;[acyl-carrier protein] S-malonyltransferase;malonyl CoA-acyl carrier protein transacylase, mitochondrial;malonyl-CoA:[acyl-carrier protein] S-malonyltransferase (EC 2.3.1.86, 2.3.1.85, 2.3.1.39), encoded by fabD [WP_015546303.1].
- Acetoacetyl-ACP + NADPH + H+ => Beta-3-hydroxybutyryl-ACPs + NADP+ in the system. acetoacetyl-[acp] reductase;acetoacyl-[acp] reductase;acetoacetyl-[acyl-carrier-protein]:NADPH+ oxidoreductase;acetoacetyl-[acyl-carrier protein] reductase;3-oxoacyl-[acyl-carrier-protein] reductase (EC 2.3.1.86, 2.3.1.85, 1.1.1.100), encoded by fabG [WP_015546081.1].
Subsystem: octanoyl-[acyl-carrier protein] biosynthesis (mitochondria, yeast)

- Acetoacetyl-ACP + NADPH + H+ => Beta-3-hydroxybutyryl-ACPs + NADP+ in the system. acetoacetyl-[acp] reductase;acetoacyl-[acp] reductase;acetoacetyl-[acyl-carrier-protein]:NADPH+ oxidoreductase;acetoacetyl-[acyl-carrier protein] reductase;3-oxoacyl-[acyl-carrier-protein] reductase (EC 2.3.1.86, 2.3.1.85, 1.1.1.100), encoded by fabG [WP_015546081.1].
Subsystem: palmitate biosynthesis I (animals and fungi)

- Acyl carrier protein + ATP + Long-Chain-Fatty-Acids => AMP + Long-Chain-Acyl-ACPs + diphosphate in the system. long-chain-fatty-acidmdash[acyl-carrier-protein] ligase (EC 6.2.1.20), encoded by NQ492_RS15310 [WP_015546129.1].
Subsystem: alkane biosynthesis I

- H+ + Reduced-hydrogenase-3 => H2 + Oxidized-hydrogenase-3 in the system. hydrogenase, encoded by WP_050794781.1.
Subsystem: hydrogen production V

- CoA + 2 Oxidized-ferredoxins + pyruvate <=> acetyl-CoA + CO2 + H+ + 2 Reduced-ferredoxins in the system. pyruvate synthase;pyruvate:ferredoxin oxidoreductase;pyruvate ferredoxin oxidoreductase;pyruvate-ferredoxin oxidoreductase (EC 1.2.7.1), encoded by nifJ [WP_044054167.1].
Subsystem: L-glutamate degradation VII (to butanoate)

- CoA + 2 Oxidized-ferredoxins + pyruvate <=> acetyl-CoA + CO2 + H+ + 2 Reduced-ferredoxins in the system. pyruvate synthase;pyruvate:ferredoxin oxidoreductase;pyruvate ferredoxin oxidoreductase;pyruvate-ferredoxin oxidoreductase (EC 1.2.7.1), encoded by nifJ [WP_044054167.1].
Subsystem: isopropanol biosynthesis (engineered)

- CoA + 2 Oxidized-ferredoxins + pyruvate <=> acetyl-CoA + CO2 + H+ + 2 Reduced-ferredoxins in the system. pyruvate synthase;pyruvate:ferredoxin oxidoreductase;pyruvate ferredoxin oxidoreductase;pyruvate-ferredoxin oxidoreductase (EC 1.2.7.1), encoded by nifJ [WP_044054167.1].
Subsystem: pyruvate fermentation to acetate I

- CoA + 2 Oxidized-ferredoxins + pyruvate <=> acetyl-CoA + CO2 + H+ + 2 Reduced-ferredoxins in the system. pyruvate synthase;pyruvate:ferredoxin oxidoreductase;pyruvate ferredoxin oxidoreductase;pyruvate-ferredoxin oxidoreductase (EC 1.2.7.1), encoded by nifJ [WP_044054167.1].
Subsystem: pyruvate fermentation to acetate III

- CoA + 2 Oxidized-ferredoxins + pyruvate <=> acetyl-CoA + CO2 + H+ + 2 Reduced-ferredoxins in the system. pyruvate synthase;pyruvate:ferredoxin oxidoreductase;pyruvate ferredoxin oxidoreductase;pyruvate-ferredoxin oxidoreductase (EC 1.2.7.1), encoded by nifJ [WP_044054167.1].
Subsystem: pyruvate fermentation to acetate VI

- CoA + 2 Oxidized-ferredoxins + pyruvate <=> acetyl-CoA + CO2 + H+ + 2 Reduced-ferredoxins in the system. pyruvate synthase;pyruvate:ferredoxin oxidoreductase;pyruvate ferredoxin oxidoreductase;pyruvate-ferredoxin oxidoreductase (EC 1.2.7.1), encoded by nifJ [WP_044054167.1].
Subsystem: pyruvate fermentation to acetate VII

- CoA + 2 Oxidized-ferredoxins + pyruvate <=> acetyl-CoA + CO2 + H+ + 2 Reduced-ferredoxins in the system. pyruvate synthase;pyruvate:ferredoxin oxidoreductase;pyruvate ferredoxin oxidoreductase;pyruvate-ferredoxin oxidoreductase (EC 1.2.7.1), encoded by nifJ [WP_044054167.1].
Subsystem: pyruvate fermentation to acetone

- CoA + 2 Oxidized-ferredoxins + pyruvate <=> acetyl-CoA + CO2 + H+ + 2 Reduced-ferredoxins in the system. pyruvate synthase;pyruvate:ferredoxin oxidoreductase;pyruvate ferredoxin oxidoreductase;pyruvate-ferredoxin oxidoreductase (EC 1.2.7.1), encoded by nifJ [WP_044054167.1].
Subsystem: pyruvate fermentation to butanol I

- CoA + 2 Oxidized-ferredoxins + pyruvate <=> acetyl-CoA + CO2 + H+ + 2 Reduced-ferredoxins in the system. pyruvate synthase;pyruvate:ferredoxin oxidoreductase;pyruvate ferredoxin oxidoreductase;pyruvate-ferredoxin oxidoreductase (EC 1.2.7.1), encoded by nifJ [WP_044054167.1].
Subsystem: pyruvate fermentation to ethanol III

- CoA + 2 Oxidized-ferredoxins + pyruvate <=> acetyl-CoA + CO2 + H+ + 2 Reduced-ferredoxins in the system. pyruvate synthase;pyruvate:ferredoxin oxidoreductase;pyruvate ferredoxin oxidoreductase;pyruvate-ferredoxin oxidoreductase (EC 1.2.7.1), encoded by nifJ [WP_044054167.1].
Subsystem: pyruvate fermentation to hexanol (engineered)

- CoA + 2 Oxidized-ferredoxins + pyruvate <=> acetyl-CoA + CO2 + H+ + 2 Reduced-ferredoxins in the system. pyruvate synthase;pyruvate:ferredoxin oxidoreductase;pyruvate ferredoxin oxidoreductase;pyruvate-ferredoxin oxidoreductase (EC 1.2.7.1), encoded by nifJ [WP_044054167.1].
- acetyl-CoA + formate <=> CoA + pyruvate in the system. pyruvate formate-lyase;pyruvate formate lyase (EC 2.3.1.54), encoded by pflB [WP_015546473.1].
Subsystem: reductive monocarboxylic acid cycle

- glycine + PROTEIN-LIPOYLLYSINE + H+ <=> AMINOMETHYLDIHYDROLIPOYL-GCVH + CO2 in the system. glycine decarboxylase;glycine dehydrogenase (EC 1.4.4.2), encoded by WP_083810226.1.
Subsystem: glycine biosynthesis II

- glycine + PROTEIN-LIPOYLLYSINE + H+ <=> AMINOMETHYLDIHYDROLIPOYL-GCVH + CO2 in the system. glycine decarboxylase;glycine dehydrogenase (EC 1.4.4.2), encoded by WP_083810226.1.
- AMINOMETHYLDIHYDROLIPOYL-GCVH + H4PteGlun <=> ammonium + DIHYDROLIPOYL-GCVH + (-)CH2H4folate in the system. aminomethyltransferase (EC 2.1.2.10), encoded by gcvT [WP_015547273.1].
Subsystem: glycine cleavage

- Acyl carrier protein + ATP + stearate => AMP + diphosphate + Stearoyl-[acyl-carrier protein] in the system. stearatemdash[acyl-carrier-protein] ligase (EC 6.2.1.20), encoded by NQ492_RS15310 [WP_015546129.1]. PMID 794875.
Subsystem: heptadecane biosynthesis

- NADPH + Ox-Thioredoxin + H+ => NADP+ + Red-Thioredoxin in the system. thioredoxin reductase (EC 1.8.1.9), encoded by trxB [WP_015547329.1].
Subsystem: thioredoxin pathway

- 3-dehydroquinate <=> 3-dehydroshikimate + H2O in the system. 3-dehydroquinate dehydratase (EC 4.2.1.10), encoded by aroQ [WP_015546751.1].
Subsystem: gallate biosynthesis

- 3-dehydroquinate <=> 3-dehydroshikimate + H2O in the system. 3-dehydroquinate dehydratase (EC 4.2.1.10), encoded by aroQ [WP_015546751.1].
Subsystem: quinate degradation I

- 3-dehydroquinate <=> 3-dehydroshikimate + H2O in the system. 3-dehydroquinate dehydratase (EC 4.2.1.10), encoded by aroQ [WP_015546751.1].
Subsystem: quinate degradation II

- CTP + alpha-D-glucopyranose 1-phosphate + H+ <=> CDP-alpha-D-glucose + diphosphate in the system. alpha-D-glucose-1-phosphate cytidylyltransferase (EC 2.7.7.33), encoded by WP_044054335.1.
- alpha-D-glucopyranose 1-phosphate <=> D-glucose-6-phosphate in the system. phosphoglucomutase;alpha-phosphoglucomutase (EC 5.4.2.2), encoded by NQ492_RS16180 [WP_015547729.1].
Subsystem: streptomycin biosynthesis

- GTP + alpha-D-mannose 1-phosphate + H+ => GDP-alpha-D-mannose + diphosphate in the system. GDP-D-mannose pyrophosphorylase;mannose-1-phosphate-guanyltransferase;mannose-1-phosphate guanylyltransferase (EC 2.7.7.13), encoded by WP_015547940.1.
- alpha-D-mannose 1-phosphate <=> D-mannose-6-phosphate in the system. phosphomannomutase;phosphomannose mutase (EC 5.4.2.8), encoded by glmM [WP_015546089.1].
Subsystem: L-ascorbate biosynthesis I (L-galactose pathway)

- (2E,6E)-farnesyl diphosphate + H2O => (2E,6E)-farnesyl phosphate + H+ + phosphate in the system. farnesyl diphosphate phosphohydrolase;farnesyl diphosphate phosphatase (EC 3.6.1.68), encoded by NQ492_RS06945 [WP_015547008.1]. PMID 19168029.
Subsystem: juvenile hormone III biosynthesis I

- 3-phospho-L-serine + hydrogen sulfide => L-cysteine + phosphate in the system. O-phosphoserine sulfhydrylase (EC 2.5.1.65), encoded by NQ492_RS04265 [WP_015548052.1].
Subsystem: L-cysteine biosynthesis VIII (Thermococcus kodakarensis)

- ATP + glycerol => ADP + glycerol 2-phosphate + H+ in the system. glycerol-2-phosphotransferase, encoded by NQ492_RS03730 [WP_015547988.1]. PMID 20729354.
Subsystem: cytidine-5'-diphosphate-glycerol biosynthesis

- arsenate + Purine-Ribonucleosides => Purine-Bases + ribose-1-arsenate in the system. purine ribonucleoside:arsenate alpha-D-ribosyltransferase (EC 2.4.2.1), encoded by NQ492_RS02925 [WP_015547237.1].
Subsystem: arsenate detoxification I (glutaredoxin)

- ATP + L-glutamate + GLT-tRNAs => AMP + Charged-GLT-tRNAs + diphosphate in the system. glutamatemdashtRNA ligase;glutamyl-tRNAGlu synthetase (EC 6.1.1.17), encoded by gltX [WP_044054123.1].
Subsystem: tetrapyrrole biosynthesis I (from glutamate)

- S-Substituted-L-Cysteines + H2O => ammonium + pyruvate + Thiols in the system. cysteine conjugate beta-lyase;L-cysteine-S-conjugate thiol-lyase (deaminating pyruvate-forming);cysteine-S-conjugate beta-lyase;cystein-S-conjugate beta-lyase (EC 4.4.1.13), encoded by NQ492_RS14790 [WP_015546051.1].
- ATP + H2O => ADP + H+ + phosphate in the system. glutathione-S conjugate export;glutathione S-conjugate transport (EC 7.6.2.3), encoded by NQ492_RS14450 [WP_015545996.1]. PMID 1455517.
Subsystem: glutathione-mediated detoxification II

- ATP + L-serine + ALA-tRNAs => AMP + L-seryl-SEC-tRNAs + diphosphate in the system. seryl-tRNAsec synthetase;L-serine:tRNASec ligase (AMP-forming) (EC 6.1.1.11), encoded by serS [WP_015547591.1].
Subsystem: L-selenocysteine biosynthesis I (bacteria)

- ATP + L-serine + ALA-tRNAs => AMP + L-seryl-SEC-tRNAs + diphosphate in the system. seryl-tRNAsec synthetase;L-serine:tRNASec ligase (AMP-forming) (EC 6.1.1.11), encoded by serS [WP_015547591.1].
Subsystem: L-selenocysteine biosynthesis II (archaea and eukaryotes)

- L-cysteinylglycine + H2O => L-cysteine + glycine in the system. cysteinylglycine dipeptidase;Cys-Gly metallodipeptidase (EC 3.4.13.18), encoded by NQ492_RS01280 [WP_015546619.1] or NQ492_RS00205 [WP_015547762.1].
Subsystem: gamma-glutamyl cycle

- L-cysteinylglycine + H2O => L-cysteine + glycine in the system. cysteinylglycine dipeptidase;Cys-Gly metallodipeptidase (EC 3.4.13.18), encoded by NQ492_RS01280 [WP_015546619.1] or NQ492_RS00205 [WP_015547762.1].
Subsystem: glutathione degradation (DUG pathway - yeast)